Pathway: Biosynthesis of secondary metabolites - Nostoc punctiforme (part 1 of 3)
KEGG pathway npu01110
Organism: Nostoc punctiforme (Prokaryotes > Bacteria > Cyanobacteriota > Nostoc)
Genes are placed on KEGG's reference pathway by orthology. The organism may not use every step.
Class: Pathway map

Lycopene biosynthesis, geranylgeranyl-PP => lycopene (module M00097, complete in this genome)
Step 1: Geranylgeranyl diphosphate <=> Prephytoene diphosphate. 2 Geranylgeranyl diphosphate <=> Diphosphate + Prephytoene diphosphate (R02065, EC 2.5.1.32). Catalysed by 15-cis-phytoene synthase: Npun_R2771.
Step 2: Prephytoene diphosphate <=> 15-cis-Phytoene. Prephytoene diphosphate <=> Diphosphate + 15-cis-Phytoene (R04218, EC 2.5.1.32). Catalysed by 15-cis-phytoene synthase: Npun_R2771.
Step 3: 15-cis-Phytoene <=> 15,9'-dicis-Phytofluene. 15-cis-Phytoene + Plastoquinone <=> 15,9'-dicis-Phytofluene + Plastoquinol (R09653, EC 1.3.5.5). Catalysed by 15-cis-phytoene desaturase: Npun_R2772.
Step 4: 15,9'-dicis-Phytofluene <=> 9,15,9'-tricis-zeta-Carotene. 15,9'-dicis-Phytofluene + Plastoquinone <=> 9,15,9'-tricis-zeta-Carotene + Plastoquinol (R09654, EC 1.3.5.5). Catalysed by 15-cis-phytoene desaturase: Npun_R2772.
Step 5: 9,15,9'-tricis-zeta-Carotene <=> 9,9'-dicis-zeta-Carotene (R09655, EC 5.2.1.12). Catalysed by zeta-carotene isomerase: Npun_R6187.
Step 6: 9,9'-dicis-zeta-Carotene <=> 7,9,9'-tricis-Neurosporene. 9,9'-dicis-zeta-Carotene + Quinone <=> 7,9,9'-tricis-Neurosporene + Hydroquinone (R09656, EC 1.3.5.6). Catalysed by zeta-carotene desaturase: Npun_R0498.
Step 7: 7,9,9'-tricis-Neurosporene <=> 7,9,7',9'-tetracis-Lycopene. 7,9,9'-tricis-Neurosporene + Quinone <=> 7,9,7',9'-tetracis-Lycopene + Hydroquinone (R09658, EC 1.3.5.6). Catalysed by zeta-carotene desaturase: Npun_R0498.
Step 8: 7,9,7',9'-tetracis-Lycopene <=> Lycopene (R07512, EC 5.2.1.13). Catalysed by prolycopene isomerase: Npun_R4225.
Step 9: From the product of step 2: 15-cis-Phytoene <=> all-trans-Phytofluene. Reaction R09692. No gene is listed for this step.
Step 10: all-trans-Phytofluene <=> all-trans-zeta-Carotene. all-trans-Phytofluene + Acceptor <=> all-trans-zeta-Carotene + Reduced acceptor (R04787, EC 1.3.5.5). Catalysed by 15-cis-phytoene desaturase: Npun_R2772.
Step 11: all-trans-zeta-Carotene <=> all-trans-Neurosporene. all-trans-zeta-Carotene + Reduced acceptor + Oxygen <=> all-trans-Neurosporene + 2 H2O + Acceptor (R04798, EC 1.3.5.6). Catalysed by zeta-carotene desaturase: Npun_R0498.
Step 12: all-trans-Neurosporene <=> Lycopene. all-trans-Neurosporene + Reduced acceptor + Oxygen <=> Lycopene + Acceptor + 2 H2O (R04800, EC 1.3.5.6). Catalysed by zeta-carotene desaturase: Npun_R0498.

Heme biosynthesis, plants and bacteria, glutamate => heme (module M00121, complete in this genome)
Step 1: L-Glutamate <=> L-Glutamyl-tRNA(Glu). tRNA(Glu) + L-Glutamate + ATP <=> L-Glutamyl-tRNA(Glu) + Diphosphate + AMP (R05578, EC 6.1.1.17). Catalysed by glutamyl-tRNA synthetase: Npun_R1357.
Step 2: L-Glutamyl-tRNA(Glu) <=> (S)-4-Amino-5-oxopentanoate. L-Glutamyl-tRNA(Glu) + NADPH + H+ <=> (S)-4-Amino-5-oxopentanoate + tRNA(Glu) + NADP+ (R04109, EC 1.2.1.70). Catalysed by glutamyl-tRNA reductase: Npun_F3918.
Step 3: (S)-4-Amino-5-oxopentanoate <=> 5-Aminolevulinate. 5-Aminolevulinate <=> (S)-4-Amino-5-oxopentanoate (R02272, EC 5.4.3.8). Catalysed by glutamate-1-semialdehyde 2,1-aminomutase: Npun_R4096.
Step 4: 5-Aminolevulinate <=> Porphobilinogen. 2 5-Aminolevulinate <=> Porphobilinogen + 2 H2O (R00036, EC 4.2.1.24). Catalysed by porphobilinogen synthase: Npun_F3848.
Step 5: Porphobilinogen <=> Hydroxymethylbilane. 4 Porphobilinogen + H2O <=> Hydroxymethylbilane + 4 Ammonia (R00084, EC 2.5.1.61). Catalysed by hydroxymethylbilane synthase: Npun_F3798.
Step 6: Hydroxymethylbilane <=> Uroporphyrinogen III. Hydroxymethylbilane <=> Uroporphyrinogen III + H2O (R03165, EC 4.2.1.75). Catalysed by uroporphyrinogen-III synthase: Npun_R1629; uroporphyrinogen III methyltransferase / synthase: Npun_R1866.
Step 7: Uroporphyrinogen III <=> Coproporphyrinogen III. Uroporphyrinogen III <=> Coproporphyrinogen III + 4 CO2 (R03197, EC 4.1.1.37). Catalysed by uroporphyrinogen decarboxylase: Npun_R2542.
Step 8: Coproporphyrinogen III <=> Protoporphyrinogen IX. Coproporphyrinogen III + Oxygen <=> Protoporphyrinogen IX + 2 CO2 + 2 H2O (R03220, EC 1.3.3.3). Catalysed by coproporphyrinogen III oxidase: Npun_F5168. Alternatively: Coproporphyrinogen III + 2 S-Adenosyl-L-methionine <=> Protoporphyrinogen IX + 2 CO2 + 2 L-Methionine + 2 5'-Deoxyadenosine (R06895, EC 1.3.98.3). Catalysed by oxygen-independent coproporphyrinogen III oxidase: Npun_R4584.
Step 9: Protoporphyrinogen IX => Protoporphyrin. Protoporphyrinogen IX + 3 Acceptor <=> Protoporphyrin + 3 Reduced acceptor (R12605, EC 1.3.99.-). Catalysed by protoporphyrinogen IX oxidase: Npun_F5245.
Step 10: Protoporphyrin <=> Heme. Protoporphyrin + Fe2+ <=> Heme + 2 H+ (R00310, EC 4.98.1.1). Catalysed by protoporphyrin/coproporphyrin ferrochelatase: Npun_F1738, Npun_F2510.

Phylloquinone biosynthesis, chorismate (+ phytyl-PP) => phylloquinol (module M00932, complete in this genome)
Step 1: Chorismate <=> Isochorismate (R01717, EC 5.4.4.2). Catalysed by menaquinone-specific isochorismate synthase: Npun_F6461.
Step 2: Isochorismate <=> 2-Succinyl-5-enolpyruvyl-6-hydroxy-3-cyclohexene-1-carboxylate. Isochorismate + 2-Oxoglutarate <=> 2-Succinyl-5-enolpyruvyl-6-hydroxy-3-cyclohexene-1-carboxylate + CO2 (R08165, EC 2.2.1.9). Catalysed by 2-succinyl-5-enolpyruvyl-6-hydroxy-3-cyclohexene-1-carboxylate synthase: Npun_R3970.
Step 3: 2-Succinyl-5-enolpyruvyl-6-hydroxy-3-cyclohexene-1-carboxylate <=> (1R,6R)-6-Hydroxy-2-succinylcyclohexa-2,4-diene-1-carboxylate. 2-Succinyl-5-enolpyruvyl-6-hydroxy-3-cyclohexene-1-carboxylate <=> (1R,6R)-6-Hydroxy-2-succinylcyclohexa-2,4-diene-1-carboxylate + Pyruvate (R08166, EC 4.2.99.20). Catalysed by 2-succinyl-6-hydroxy-2,4-cyclohexadiene-1-carboxylate synthase: Npun_R0088.
Step 4: (1R,6R)-6-Hydroxy-2-succinylcyclohexa-2,4-diene-1-carboxylate <=> 2-Succinylbenzoate. 2-Succinylbenzoate + H2O <=> (1R,6R)-6-Hydroxy-2-succinylcyclohexa-2,4-diene-1-carboxylate (R04031, EC 4.2.1.113). Catalysed by o-succinylbenzoate synthase: Npun_R6459.
Step 5: 2-Succinylbenzoate <=> 2-Succinylbenzoyl-CoA. ATP + 2-Succinylbenzoate + CoA <=> AMP + Diphosphate + 2-Succinylbenzoyl-CoA (R04030, EC 6.2.1.26). Catalysed by o-succinylbenzoate---CoA ligase: Npun_R6458.
Step 6: 2-Succinylbenzoyl-CoA <=> 1,4-Dihydroxy-2-naphthoyl-CoA. 2-Succinylbenzoyl-CoA <=> 1,4-Dihydroxy-2-naphthoyl-CoA + H2O (R07263, EC 4.1.3.36). Catalysed by naphthoate synthase: Npun_R3968.
Step 7: 1,4-Dihydroxy-2-naphthoyl-CoA <=> 1,4-Dihydroxy-2-naphthoate. 1,4-Dihydroxy-2-naphthoyl-CoA + H2O <=> 1,4-Dihydroxy-2-naphthoate + CoA (R07262, EC 3.1.2.28). Catalysed by 1,4-dihydroxy-2-naphthoyl-CoA hydrolase: Npun_F6457.
Step 8: 1,4-Dihydroxy-2-naphthoate => 2-Carboxy-1,4-naphthoquinone. Reaction R12254. No gene is listed for this step.
Step 9: 2-Carboxy-1,4-naphthoquinone + Phytyl diphosphate <=> 2-Phytyl-1,4-naphthoquinone. Phytyl diphosphate + 2-Carboxy-1,4-naphthoquinone <=> 2-Phytyl-1,4-naphthoquinone + Diphosphate + CO2 (R12255, EC 2.5.1.130). Catalysed by 2-carboxy-1,4-naphthoquinone phytyltransferase: Npun_R6460.
Step 10: 2-Phytyl-1,4-naphthoquinone <=> Demethylphylloquinol. 2-Phytyl-1,4-naphthoquinone + NADPH + H+ <=> Demethylphylloquinol + NADP+ (R11061, EC 1.6.5.12). Catalysed by demethylphylloquinone reductase: Npun_R1623.
Step 11: Demethylphylloquinol <=> Phylloquinol. Demethylphylloquinol + S-Adenosyl-L-methionine <=> Phylloquinol + S-Adenosyl-L-homocysteine (R04994, EC 2.1.1.329). Catalysed by demethylphylloquinol methyltransferase: Npun_R4434.

C5 isoprenoid biosynthesis, non-mevalonate pathway (module M00096, complete in this genome)
Step 1: D-Glyceraldehyde 3-phosphate + Pyruvate <=> 1-Deoxy-D-xylulose 5-phosphate. Pyruvate + D-Glyceraldehyde 3-phosphate <=> 1-Deoxy-D-xylulose 5-phosphate + CO2 (R05636, EC 2.2.1.7). Catalysed by 1-deoxy-D-xylulose-5-phosphate synthase: Npun_F5466.
Step 2: 1-Deoxy-D-xylulose 5-phosphate <=> 2-C-Methyl-D-erythritol 4-phosphate. 2-C-Methyl-D-erythritol 4-phosphate + NADP+ <=> 1-Deoxy-D-xylulose 5-phosphate + NADPH + H+ (R05688, EC 1.1.1.267). Catalysed by 1-deoxy-D-xylulose-5-phosphate reductoisomerase: Npun_R5970.
Step 3: 2-C-Methyl-D-erythritol 4-phosphate <=> 4-(Cytidine 5'-diphospho)-2-C-methyl-D-erythritol. 2-C-Methyl-D-erythritol 4-phosphate + CTP <=> 4-(Cytidine 5'-diphospho)-2-C-methyl-D-erythritol + Diphosphate (R05633, EC 2.7.7.60). Catalysed by 2-C-methyl-D-erythritol 4-phosphate cytidylyltransferase: Npun_F5020.
Step 4: 4-(Cytidine 5'-diphospho)-2-C-methyl-D-erythritol <=> 2-Phospho-4-(cytidine 5'-diphospho)-2-C-methyl-D-erythritol. 4-(Cytidine 5'-diphospho)-2-C-methyl-D-erythritol + ATP <=> 2-Phospho-4-(cytidine 5'-diphospho)-2-C-methyl-D-erythritol + ADP (R05634, EC 2.7.1.148). Catalysed by 4-diphosphocytidyl-2-C-methyl-D-erythritol kinase: Npun_R4911.
Step 5: 2-Phospho-4-(cytidine 5'-diphospho)-2-C-methyl-D-erythritol <=> 2-C-Methyl-D-erythritol 2,4-cyclodiphosphate. 2-Phospho-4-(cytidine 5'-diphospho)-2-C-methyl-D-erythritol <=> 2-C-Methyl-D-erythritol 2,4-cyclodiphosphate + CMP (R05637, EC 4.6.1.12). Catalysed by 2-C-methyl-D-erythritol 2,4-cyclodiphosphate synthase: Npun_F5826.
Step 6: 2-C-Methyl-D-erythritol 2,4-cyclodiphosphate <=> 1-Hydroxy-2-methyl-2-butenyl 4-diphosphate. 2-C-Methyl-D-erythritol 2,4-cyclodiphosphate + 2 Reduced ferredoxin <=> 1-Hydroxy-2-methyl-2-butenyl 4-diphosphate + H2O + 2 Oxidized ferredoxin (R08689, EC 1.17.7.1). Catalysed by (E)-4-hydroxy-3-methylbut-2-enyl-diphosphate synthase: Npun_F5054. Alternatively: 1-Hydroxy-2-methyl-2-butenyl 4-diphosphate + H2O + Oxidized flavodoxin <=> 2-C-Methyl-D-erythritol 2,4-cyclodiphosphate + Reduced flavodoxin (R10859, EC 1.17.7.3). Catalysed by (E)-4-hydroxy-3-methylbut-2-enyl-diphosphate synthase: Npun_F5054.
Step 7: 1-Hydroxy-2-methyl-2-butenyl 4-diphosphate <=> Isopentenyl diphosphate. 1-Hydroxy-2-methyl-2-butenyl 4-diphosphate + 2 Reduced ferredoxin + 2 H+ <=> Isopentenyl diphosphate + 2 Oxidized ferredoxin + H2O (R05884, EC 1.17.7.4). Catalysed by 4-hydroxy-3-methylbut-2-en-1-yl diphosphate reductase: Npun_R3286.
Step 8: Isopentenyl diphosphate <=> Dimethylallyl diphosphate (R01123, EC 5.3.3.2). Catalysed by isopentenyl-diphosphate Delta-isomerase: Npun_R1243.

Lysine biosynthesis, DAP aminotransferase pathway, aspartate => lysine (module M00527, complete in this genome)
Step 1: L-Aspartate <=> 4-Phospho-L-aspartate. ATP + L-Aspartate <=> ADP + 4-Phospho-L-aspartate (R00480, EC 2.7.2.4). Catalysed by aspartate kinase: Npun_R4597.
Step 2: 4-Phospho-L-aspartate <=> L-Aspartate 4-semialdehyde. L-Aspartate 4-semialdehyde + Orthophosphate + NADP+ <=> 4-Phospho-L-aspartate + NADPH + H+ (R02291, EC 1.2.1.11). Catalysed by aspartate-semialdehyde dehydrogenase: Npun_R0848.
Step 3: L-Aspartate 4-semialdehyde <=> (2S,4S)-4-Hydroxy-2,3,4,5-tetrahydrodipicolinate. L-Aspartate 4-semialdehyde + Pyruvate <=> (2S,4S)-4-Hydroxy-2,3,4,5-tetrahydrodipicolinate + H2O (R10147, EC 4.3.3.7). Catalysed by 4-hydroxy-tetrahydrodipicolinate synthase: Npun_R0847.
Step 4: (2S,4S)-4-Hydroxy-2,3,4,5-tetrahydrodipicolinate <=> 2,3,4,5-Tetrahydrodipicolinate. 2,3,4,5-Tetrahydrodipicolinate + NAD+ + H2O <=> (2S,4S)-4-Hydroxy-2,3,4,5-tetrahydrodipicolinate + NADH + H+ (R04198, EC 1.17.1.8). Catalysed by 4-hydroxy-tetrahydrodipicolinate reductase: Npun_F4916. Alternatively: 2,3,4,5-Tetrahydrodipicolinate + NADP+ + H2O <=> (2S,4S)-4-Hydroxy-2,3,4,5-tetrahydrodipicolinate + NADPH + H+ (R04199, EC 1.17.1.8). Catalysed by 4-hydroxy-tetrahydrodipicolinate reductase: Npun_F4916.
Step 5: 2,3,4,5-Tetrahydrodipicolinate <=> LL-2,6-Diaminoheptanedioate. LL-2,6-Diaminoheptanedioate + 2-Oxoglutarate <=> 2,3,4,5-Tetrahydrodipicolinate + L-Glutamate + H2O (R07613, EC 2.6.1.83). Catalysed by LL-diaminopimelate aminotransferase: Npun_R3615, Npun_R5094.
Step 6: LL-2,6-Diaminoheptanedioate <=> meso-2,6-Diaminoheptanedioate (R02735, EC 5.1.1.7). Catalysed by diaminopimelate epimerase: Npun_R5229.
Step 7: meso-2,6-Diaminoheptanedioate <=> L-Lysine. meso-2,6-Diaminoheptanedioate <=> L-Lysine + CO2 (R00451, EC 4.1.1.20). Catalysed by diaminopimelate decarboxylase: Npun_F5989, Npun_R1852.

Tryptophan biosynthesis, chorismate => tryptophan (module M00023, complete in this genome)
Step 1: Chorismate <=> Anthranilate. Chorismate + Ammonia <=> Anthranilate + Pyruvate + H2O (R00985, EC 4.1.3.27). Catalysed by anthranilate synthase component I: Npun_R5147; anthranilate synthase component II: Npun_F1347; anthranilate synthase: Npun_R1266. Alternatively: Chorismate + L-Glutamine <=> Anthranilate + Pyruvate + L-Glutamate (R00986, EC 4.1.3.27). Catalysed by anthranilate synthase component I: Npun_R5147; anthranilate synthase component II: Npun_F1347; anthranilate synthase: Npun_R1266.
Step 2: Anthranilate <=> N-(5-Phospho-D-ribosyl)anthranilate. N-(5-Phospho-D-ribosyl)anthranilate + Diphosphate <=> Anthranilate + 5-Phospho-alpha-D-ribose 1-diphosphate (R01073, EC 2.4.2.18). Catalysed by anthranilate phosphoribosyltransferase: Npun_R1195, Npun_R1261.
Step 3: N-(5-Phospho-D-ribosyl)anthranilate <=> 1-(2-Carboxyphenylamino)-1-deoxy-D-ribulose 5-phosphate (R03509, EC 5.3.1.24). Catalysed by phosphoribosylanthranilate isomerase: Npun_F1706.
Step 4: 1-(2-Carboxyphenylamino)-1-deoxy-D-ribulose 5-phosphate <=> Indoleglycerol phosphate. 1-(2-Carboxyphenylamino)-1-deoxy-D-ribulose 5-phosphate <=> Indoleglycerol phosphate + CO2 + H2O (R03508, EC 4.1.1.48). Catalysed by indole-3-glycerol phosphate synthase: Npun_R1265, Npun_R4178, Npun_R4907.
Step 5: Indoleglycerol phosphate <=> L-Tryptophan. L-Serine + Indoleglycerol phosphate <=> L-Tryptophan + D-Glyceraldehyde 3-phosphate + H2O (R02722, EC 4.2.1.20). Catalysed by tryptophan synthase alpha chain: Npun_F6623, Npun_R1264; tryptophan synthase beta chain: Npun_R1262, Npun_R4173.

Threonine biosynthesis, aspartate => homoserine => threonine (module M00018, complete in this genome)
Step 1: L-Aspartate <=> 4-Phospho-L-aspartate. Reaction R00480 (Npun_R4597), as in step 1 of module M00527.
Step 2: 4-Phospho-L-aspartate <=> L-Aspartate 4-semialdehyde. Reaction R02291 (Npun_R0848), as in step 2 of module M00527.
Step 3: L-Aspartate 4-semialdehyde <=> L-Homoserine. L-Homoserine + NAD+ <=> L-Aspartate 4-semialdehyde + NADH + H+ (R01773, EC 1.1.1.3). Catalysed by homoserine dehydrogenase: Npun_R2750. Alternatively: L-Homoserine + NADP+ <=> L-Aspartate 4-semialdehyde + NADPH + H+ (R01775, EC 1.1.1.3). Catalysed by homoserine dehydrogenase: Npun_R2750.
Step 4: L-Homoserine <=> O-Phospho-L-homoserine. ATP + L-Homoserine <=> ADP + O-Phospho-L-homoserine (R01771, EC 2.7.1.39). Catalysed by homoserine kinase: Npun_R2297.
Step 5: O-Phospho-L-homoserine <=> L-Threonine. O-Phospho-L-homoserine + H2O <=> L-Threonine + Orthophosphate (R01466, EC 4.2.3.1). Catalysed by threonine synthase: Npun_F0743, Npun_R0769.

Trehalose biosynthesis, D-glucose-1P => trehalose (module M00565, complete in this genome)
Step 1: D-Glucose 1-phosphate <=> ADP-glucose. ATP + D-Glucose 1-phosphate <=> Diphosphate + ADP-glucose (R00948, EC 2.7.7.27). Catalysed by glucose-1-phosphate adenylyltransferase: Npun_R6087.
Step 2: ADP-glucose <=> Amylose. ADP-glucose + Amylose <=> ADP + Amylose (R02421, EC 2.4.1.21). Catalysed by starch synthase: Npun_F3799.
Step 3: Amylose <=> Starch (R02110, EC 2.4.1.18). Catalysed by 1,4-alpha-glucan branching enzyme: Npun_R0164, Npun_R1027, Npun_R2048; 1,4-alpha-glucan branching enzyme: Npun_F0126.
Step 4: Starch <=> Maltodextrin. Starch + n H2O <=> (n+1) Maltodextrin (R11261, EC 3.2.1.68). Catalysed by isoamylase: Npun_R4708.
Step 5: Maltodextrin <=> 1-alpha-D-[(1->4)-alpha-D-Glucosyl](n-1)-alpha-D-glucopyranoside (R01824, EC 5.4.99.15). Catalysed by (1->4)-alpha-D-glucan 1-alpha-D-glucosylmutase: Npun_F5706.
Step 6: 1-alpha-D-[(1->4)-alpha-D-Glucosyl](n-1)-alpha-D-glucopyranoside <=> alpha,alpha-Trehalose. 1-alpha-D-[(1->4)-alpha-D-Glucosyl](n-1)-alpha-D-glucopyranoside + H2O <=> alpha,alpha-Trehalose + Maltodextrin (R11256, EC 3.2.1.141). Catalysed by maltooligosyltrehalose trehalohydrolase: Npun_F5705.

Ornithine-ammonia cycle (module M00978, complete in this genome)
Step 1: Ammonia <=> L-Glutamine. ATP + L-Glutamate + Ammonia <=> ADP + Orthophosphate + L-Glutamine (R00253, EC 6.3.1.2). Catalysed by glutamine synthetase: Npun_R0003, Npun_R5387.
Step 2: L-Glutamine <=> Carbamoyl phosphate. 2 ATP + L-Glutamine + HCO3- + H2O <=> 2 ADP + Orthophosphate + L-Glutamate + Carbamoyl phosphate (R00575, EC 6.3.5.5). Catalysed by carbamoyl-phosphate synthase large subunit: Npun_R5798; carbamoyl-phosphate synthase small subunit: Npun_R1193.
Step 3: Carbamoyl phosphate <=> L-Citrulline. Carbamoyl phosphate + L-Ornithine <=> Orthophosphate + L-Citrulline (R01398, EC 2.1.3.3). Catalysed by ornithine carbamoyltransferase: Npun_F4480.
Step 4: L-Citrulline <=> N-(L-Arginino)succinate. ATP + L-Citrulline + L-Aspartate <=> AMP + Diphosphate + N-(L-Arginino)succinate (R01954, EC 6.3.4.5). Catalysed by argininosuccinate synthase: Npun_R5563.
Step 5: N-(L-Arginino)succinate <=> L-Arginine. N-(L-Arginino)succinate <=> Fumarate + L-Arginine (R01086, EC 4.3.2.1). Catalysed by argininosuccinate lyase: Npun_F5831.
Step 6: L-Arginine <=> CO2 + Ammonia. L-Arginine + 2 H2O <=> L-Ornithine + CO2 + 2 Ammonia (R13308, EC 3.5.3.27). Catalysed by arginine dihydrolase / ornithine cyclodeaminase: Npun_F2429.

Leucine biosynthesis, 2-oxoisovalerate => 2-oxoisocaproate (module M00432, complete in this genome)
Step 1: 3-Methyl-2-oxobutanoic acid + Acetyl-CoA <=> alpha-Isopropylmalate. alpha-Isopropylmalate + CoA <=> Acetyl-CoA + 3-Methyl-2-oxobutanoic acid + H2O (R01213, EC 2.3.3.13). Catalysed by 2-isopropylmalate synthase: Npun_F0926, Npun_F4065, Npun_R4081.
Step 2: alpha-Isopropylmalate <=> (2R,3S)-3-Isopropylmalate. alpha-Isopropylmalate <=> 2-Isopropylmaleate + H2O (R03968, EC 4.2.1.33). Catalysed by 3-isopropylmalate/(R)-2-methylmalate dehydratase large subunit: Npun_F0162; 3-isopropylmalate/(R)-2-methylmalate dehydratase small subunit: Npun_F0163. Then: (2R,3S)-3-Isopropylmalate <=> 2-Isopropylmaleate + H2O (R04001, EC 4.2.1.33). Catalysed by 3-isopropylmalate/(R)-2-methylmalate dehydratase large subunit: Npun_F0162; 3-isopropylmalate/(R)-2-methylmalate dehydratase small subunit: Npun_F0163.
Step 3: (2R,3S)-3-Isopropylmalate => 4-Methyl-2-oxopentanoate. (2R,3S)-3-Isopropylmalate + NAD+ <=> (2S)-2-Isopropyl-3-oxosuccinate + NADH + H+ (R04426, EC 1.1.1.85). Catalysed by 3-isopropylmalate dehydrogenase: Npun_R2802. Then: 4-Methyl-2-oxopentanoate + CO2 <=> (2S)-2-Isopropyl-3-oxosuccinate (R01652). Non-enzymatic.

dTDP-L-Rha biosynthesis, Glc-1P => dTDP-L-Rha (module M00793, complete in this genome)
Step 1: D-Glucose 1-phosphate <=> dTDP-glucose. dTTP + D-Glucose 1-phosphate <=> Diphosphate + dTDP-glucose (R02328, EC 2.7.7.24). Catalysed by glucose-1-phosphate thymidylyltransferase: Npun_F4539.
Step 2: dTDP-glucose <=> dTDP-4-oxo-6-deoxy-D-glucose. dTDP-glucose <=> dTDP-4-oxo-6-deoxy-D-glucose + H2O (R06513, EC 4.2.1.46). Catalysed by dTDP-glucose 4,6-dehydratase: Npun_F4244.
Step 3: dTDP-4-oxo-6-deoxy-D-glucose <=> dTDP-4-dehydro-beta-L-rhamnose (R06514, EC 5.1.3.13). Catalysed by dTDP-4-dehydrorhamnose 3,5-epimerase: Npun_F4540, Npun_R1074.
Step 4: dTDP-4-dehydro-beta-L-rhamnose <=> dTDP-L-rhamnose. dTDP-L-rhamnose + NADP+ <=> dTDP-4-dehydro-beta-L-rhamnose + NADPH + H+ (R02777, EC 1.1.1.133). Catalysed by dTDP-4-dehydrorhamnose reductase: Npun_F0221, Npun_F3747, Npun_F4541.

Zeaxanthin biosynthesis, lycopene => beta-carotene => zeaxanthin (module M01045, complete in this genome)
Step 1: Lycopene <=> gamma-Carotene (R05341, EC 5.5.1.19). Catalysed by lycopene cyclase CruA: Npun_R4002; lycopene cyclase CruP: Npun_R4207.
Step 2: gamma-Carotene <=> beta-Carotene (R03824, EC 5.5.1.19). Catalysed by lycopene cyclase CruA: Npun_R4002; lycopene cyclase CruP: Npun_R4207.
Step 3: beta-Carotene <=> beta-Cryptoxanthin. beta-Carotene + 2 Reduced ferredoxin + H+ + Oxygen <=> beta-Cryptoxanthin + 2 Oxidized ferredoxin + H2O (R07558, EC 1.14.13.-). Catalysed by beta-carotene hydroxylase: Npun_R4276.
Step 4: beta-Cryptoxanthin <=> Zeaxanthin. beta-Cryptoxanthin + 2 Reduced ferredoxin + H+ + Oxygen <=> Zeaxanthin + 2 Oxidized ferredoxin + H2O (R07559, EC 1.14.13.-). Catalysed by beta-carotene hydroxylase: Npun_R4276.

C10-C20 isoprenoid biosynthesis, bacteria (module M00364, complete in this genome)
Step 1: Dimethylallyl diphosphate + Isopentenyl diphosphate <=> Geranyl diphosphate. Dimethylallyl diphosphate + Isopentenyl diphosphate <=> Diphosphate + Geranyl diphosphate (R01658, EC 2.5.1.1). Catalysed by geranylgeranyl diphosphate synthase, type II: Npun_F3770.
Step 2: Geranyl diphosphate + Isopentenyl diphosphate <=> trans,trans-Farnesyl diphosphate. Geranyl diphosphate + Isopentenyl diphosphate <=> Diphosphate + trans,trans-Farnesyl diphosphate (R02003, EC 2.5.1.10). Catalysed by geranylgeranyl diphosphate synthase, type II: Npun_F3770.
Step 3: trans,trans-Farnesyl diphosphate + Isopentenyl diphosphate <=> Geranylgeranyl diphosphate. trans,trans-Farnesyl diphosphate + Isopentenyl diphosphate <=> Diphosphate + Geranylgeranyl diphosphate (R02061, EC 2.5.1.29). Catalysed by geranylgeranyl diphosphate synthase, type II: Npun_F3770.

Cysteine biosynthesis, serine => cysteine (module M00021, complete in this genome)
Step 1: L-Serine <=> O-Acetyl-L-serine. L-Serine + Acetyl-CoA <=> O-Acetyl-L-serine + CoA (R00586, EC 2.3.1.30). Catalysed by serine O-acetyltransferase: Npun_F0427, Npun_R5406, Npun_R5750.
Step 2: O-Acetyl-L-serine + Hydrogen sulfide <=> L-Cysteine. O-Acetyl-L-serine + Hydrogen sulfide <=> L-Cysteine + Acetate (R00897, EC 2.5.1.47). Catalysed by cysteine synthase: Npun_F2809, Npun_F5408, Npun_F6516, Npun_R0343.

Tocopherol/tocotorienol biosynthesis, homogentisate + phytyl/geranylgeranyl-PP => tocopherol/tocotorienol (module M00112, partly present)
Step 1: Phytyl diphosphate + Homogentisate <=> 2-Methyl-6-phytylquinol. Phytyl diphosphate + Homogentisate <=> 2-Methyl-6-phytylquinol + Diphosphate + CO2 (R07500, EC 2.5.1.115). Catalysed by homogentisate phytyltransferase / homogentisate geranylgeranyltransferase: Npun_R1870.
Step 2: 2-Methyl-6-phytylquinol <=> 2,3-Dimethyl-5-phytylquinol. Reaction R07501. No gene is listed for this step.
Step 3: 2,3-Dimethyl-5-phytylquinol <=> gamma-Tocopherol (R07502, EC 5.5.1.24). Catalysed by tocopherol cyclase: Npun_R0149.
Step 4: gamma-Tocopherol <=> alpha-Tocopherol. S-Adenosyl-L-methionine + gamma-Tocopherol <=> S-Adenosyl-L-homocysteine + alpha-Tocopherol (R07236, EC 2.1.1.95). Catalysed by tocopherol O-methyltransferase: Npun_R6023.
Step 5: From the product of step 1: 2-Methyl-6-phytylquinol <=> delta-Tocopherol (R07503, EC 5.5.1.24). Catalysed by tocopherol cyclase: Npun_R0149.
Step 6: delta-Tocopherol <=> beta-Tocopherol. delta-Tocopherol + S-Adenosyl-L-methionine <=> beta-Tocopherol + S-Adenosyl-L-homocysteine (R07504, EC 2.1.1.95). Catalysed by tocopherol O-methyltransferase: Npun_R6023.
Step 7: From the substrate of step 1: Geranylgeranyl diphosphate + Homogentisate <=> 6-Geranylgeranyl-2-methylbenzene-1,4-diol. Geranylgeranyl diphosphate + Homogentisate <=> Diphosphate + 6-Geranylgeranyl-2-methylbenzene-1,4-diol + CO2 (R10708, EC 2.5.1.116). Catalysed by homogentisate phytyltransferase / homogentisate geranylgeranyltransferase: Npun_R1870.
Step 8: 6-Geranylgeranyl-2-methylbenzene-1,4-diol <=> 6-Geranylgeranyl-2,3-dimethylbenzene-1,4-diol. Reaction R10710. No gene is listed for this step.
Step 9: 6-Geranylgeranyl-2,3-dimethylbenzene-1,4-diol <=> gamma-Tocotrienol. gamma-Tocotrienol <=> 6-Geranylgeranyl-2,3-dimethylbenzene-1,4-diol (R10624, EC 5.5.1.24). Catalysed by tocopherol cyclase: Npun_R0149.
Step 10: gamma-Tocotrienol <=> alpha-Tocotrienol. S-Adenosyl-L-methionine + gamma-Tocotrienol <=> S-Adenosyl-L-homocysteine + alpha-Tocotrienol (R10491, EC 2.1.1.95). Catalysed by tocopherol O-methyltransferase: Npun_R6023.
Step 11: From the product of step 7: 6-Geranylgeranyl-2-methylbenzene-1,4-diol <=> delta-Tocotrienol. delta-Tocotrienol <=> 6-Geranylgeranyl-2-methylbenzene-1,4-diol (R10623, EC 5.5.1.24). Catalysed by tocopherol cyclase: Npun_R0149.
Step 12: delta-Tocotrienol <=> beta-Tocotrienol. S-Adenosyl-L-methionine + delta-Tocotrienol <=> S-Adenosyl-L-homocysteine + beta-Tocotrienol (R10492, EC 2.1.1.95). Catalysed by tocopherol O-methyltransferase: Npun_R6023.

Histidine biosynthesis, PRPP => histidine (module M00026, partly present)
Step 1: 5-Phospho-alpha-D-ribose 1-diphosphate <=> 1-(5-Phospho-D-ribosyl)-ATP. 1-(5-Phospho-D-ribosyl)-ATP + Diphosphate <=> ATP + 5-Phospho-alpha-D-ribose 1-diphosphate (R01071, EC 2.4.2.17). Catalysed by ATP phosphoribosyltransferase: Npun_F6361; ATP phosphoribosyltransferase regulatory subunit: Npun_F1161.
Step 2: 1-(5-Phospho-D-ribosyl)-ATP <=> Phosphoribosyl-AMP. 1-(5-Phospho-D-ribosyl)-ATP + H2O <=> Phosphoribosyl-AMP + Diphosphate (R04035, EC 3.6.1.31). Catalysed by phosphoribosyl-AMP cyclohydrolase / phosphoribosyl-ATP pyrophosphohydrolase: Npun_F4098.
Step 3: Phosphoribosyl-AMP <=> 5-(5-Phospho-D-ribosylaminoformimino)-1-(5-phosphoribosyl)-imidazole-4-carboxamide. Phosphoribosyl-AMP + H2O <=> 5-(5-Phospho-D-ribosylaminoformimino)-1-(5-phosphoribosyl)-imidazole-4-carboxamide (R04037, EC 3.5.4.19). Catalysed by phosphoribosyl-AMP cyclohydrolase / phosphoribosyl-ATP pyrophosphohydrolase: Npun_F4098.
Step 4: 5-(5-Phospho-D-ribosylaminoformimino)-1-(5-phosphoribosyl)-imidazole-4-carboxamide <=> N-(5'-Phospho-D-1'-ribulosylformimino)-5-amino-1-(5''-phospho-D-ribosyl)-4-imidazolecarboxamide (R04640, EC 5.3.1.16). Catalysed by phosphoribosylformimino-5-aminoimidazole carboxamide ribotide isomerase: Npun_R0051.
Step 5: N-(5'-Phospho-D-1'-ribulosylformimino)-5-amino-1-(5''-phospho-D-ribosyl)-4-imidazolecarboxamide <=> D-erythro-1-(Imidazol-4-yl)glycerol 3-phosphate. N-(5'-Phospho-D-1'-ribulosylformimino)-5-amino-1-(5''-phospho-D-ribosyl)-4-imidazolecarboxamide + L-Glutamine <=> D-erythro-1-(Imidazol-4-yl)glycerol 3-phosphate + 1-(5'-Phosphoribosyl)-5-amino-4-imidazolecarboxamide + L-Glutamate (R04558, EC 4.3.2.10). Catalysed by imidazole glycerol-phosphate synthase subunit HisF: Npun_R4405; imidazole glycerol-phosphate synthase subunit HisH: Npun_F4990.
Step 6: D-erythro-1-(Imidazol-4-yl)glycerol 3-phosphate <=> 3-(Imidazol-4-yl)-2-oxopropyl phosphate. D-erythro-1-(Imidazol-4-yl)glycerol 3-phosphate <=> 3-(Imidazol-4-yl)-2-oxopropyl phosphate + H2O (R03457, EC 4.2.1.19). Catalysed by imidazoleglycerol-phosphate dehydratase: Npun_R5509.
Step 7: 3-(Imidazol-4-yl)-2-oxopropyl phosphate <=> L-Histidinol phosphate. L-Histidinol phosphate + 2-Oxoglutarate <=> 3-(Imidazol-4-yl)-2-oxopropyl phosphate + L-Glutamate (R03243, EC 2.6.1.9). Catalysed by histidinol-phosphate aminotransferase: Npun_R0752, Npun_R0899.
Step 8: L-Histidinol phosphate <=> L-Histidinol. Reaction R03013. No gene is listed for this step.
Step 9: L-Histidinol <=> L-Histidinal. L-Histidinol + NAD+ <=> L-Histidinal + NADH + H+ (R03012, EC 1.1.1.23). Catalysed by histidinol dehydrogenase: Npun_R4982.
Step 10: L-Histidinal <=> L-Histidine. L-Histidinal + H2O + NAD+ <=> L-Histidine + NADH + H+ (R01163, EC 1.1.1.23). Catalysed by histidinol dehydrogenase: Npun_R4982.

Photorespiration (module M00532, partly present)
Step 1: D-Ribulose 1,5-bisphosphate <=> 2-Phosphoglycolate + 3-Phospho-D-glycerate. D-Ribulose 1,5-bisphosphate + Oxygen <=> 3-Phospho-D-glycerate + 2-Phosphoglycolate (R03140, EC 4.1.1.39). Catalysed by ribulose-bisphosphate carboxylase large chain: Npun_F4195; ribulose-bisphosphate carboxylase small chain: Npun_F4197.
Step 2: 2-Phosphoglycolate <=> Glycolate. 2-Phosphoglycolate + H2O <=> Glycolate + Orthophosphate (R01334, EC 3.1.3.18). Catalysed by phosphoglycolate phosphatase: Npun_R2468.
Step 3: Glycolate + Oxygen <=> Glyoxylate + Hydrogen peroxide (R00475, EC 1.1.3.15). Catalysed by glycolate dehydrogenase FAD-linked subunit: Npun_R6128; glycolate dehydrogenase FAD-binding subunit: Npun_F0762; glycolate dehydrogenase iron-sulfur subunit: Npun_F0763.
Step 4: Hydrogen peroxide <=> Oxygen. 2 Hydrogen peroxide <=> Oxygen + 2 H2O (R00009, EC 1.11.1.6). Catalysed by catalase: Npun_F5237.
Step 5: From the product of step 3: Glyoxylate + L-Glutamate <=> 2-Oxoglutarate + Glycine. Glycine + 2-Oxoglutarate <=> Glyoxylate + L-Glutamate (R00372, EC 2.6.1.44). Catalysed by alanine-glyoxylate transaminase / serine-glyoxylate transaminase / serine-pyruvate transaminase: Npun_F4445.
  Alternative to step 5: Glyoxylate => Glycine. L-Alanine + Glyoxylate <=> Pyruvate + Glycine (R00369, EC 2.6.1.44). Catalysed by alanine-glyoxylate transaminase / serine-glyoxylate transaminase / serine-pyruvate transaminase: Npun_F4445.
Step 6: Glycine <=> L-Serine. 5,10-Methylenetetrahydrofolate + Glycine + H2O <=> Tetrahydrofolate + L-Serine (R00945, EC 2.1.2.1). Catalysed by glycine hydroxymethyltransferase: Npun_F5156.
Step 7: L-Serine + Glyoxylate <=> Hydroxypyruvate + Glycine (R00588, EC 2.6.1.45). Catalysed by alanine-glyoxylate transaminase / serine-glyoxylate transaminase / serine-pyruvate transaminase: Npun_F4445.
